Path2Models BMID000000140579: Chloroalkane and chloroalkene degradation
Organism: Acidiphilium multivorum (strain DSM 11245 / JCM 8867 / AIU301)
7 reactions and 9 genes.
The model assigns no subsystems; reactions are grouped by the KEGG pathway of their KEGG reaction, so a group may be only a fragment of its pathway. Arrows are two-way because the pipeline did not curate directions.

- H(+) + glycolate + Cl(-) ⇌ chloroacetate + H2O in the intracellular. Chloroacetic acid halidohydrolase (EC 3.8.1.10, 3.8.1.2, 3.8.1.3, 3.8.1.9), encoded by ACMV_06090 or ACMV_15310 or ACMV_34430 or MetaCyc_GI8V_3499_MONOMER.
- 2 H(+) + chloroacetaldehyde + 2 ferrocytochrome c ⇌ 2 ferricytochrome c + 2-chloroethanol in the intracellular. 2-chloroethanol:cytochrome c oxidoreductase (EC 1.1.2.8), encoded by ACMV_17860.
- 2 H(+) + 2 a reduced cytochrome cL + chloroacetaldehyde ⇌ 2-chloroethanol + 2 Cytochrome cL in the intracellular. 2-chloroethanol:cytochrome c oxidoreductase (EC 1.1.2.7), encoded by ACMV_17860.
- H(+) + NADH(2-) + trans-3-Chloroallyl aldehyde ⇌ 3-chloroprop-2-en-1-ol + NAD(+) in the intracellular. trans-3-Chloro-2-propene-1-ol:NAD+ oxidoreductase (EC 1.1.1.1), encoded by ACMV_29670 or ACMV_31260.
- H(+) + NADH(2-) + cis-3-Chloroallyl aldehyde ⇌ cis-3-chloroprop-2-en-1-ol + NAD(+) in the intracellular. cis-3-chloro-2-propene-1-ol:NAD+ oxidoreductase (EC 1.1.1.1), encoded by ACMV_29670 or ACMV_31260.
- 4 H(+) + 3 Cl(-) + glyoxylate + NAD(+) ⇌ H(+) + NADH(2-) + trichloroethene + H2O + dioxygen in the intracellular. toluene dioxygenase (EC 1.14.12.11), encoded by ACMV_P1_01400 or ACMV_P1_01410.
- 5 H(+) + 2 formate + 3 Cl(-) + NAD(+) ⇌ H(+) + NADH(2-) + trichloroethene + 2 H2O + dioxygen in the intracellular. toluene dioxygenase (EC 1.14.12.11), encoded by ACMV_P1_01400 or ACMV_P1_01410.